AGORA 1.03 Dietzia cinnamea P4: Ubiquinone and other terpenoid-quinone biosynthesis
Organism: Dietzia cinnamea P4
10 reactions and 6 genes.

- chorismate ⇌ Isochorismate in the cytosol. isochorismate synthase (EC 5.4.4.2), encoded by g.28335.CDS.419 or g.28335.CDS.419.
- 2-Oxoglutarate + proton + Isochorismate → 2-Succinyl-5-enolpyruvyl-6-hydroxy-3-cyclohexene-1-carboxylate + carbon dioxide in the cytosol. 2-succinyl-5-enolpyruvyl-6-hydroxy-3-cyclohexene-1-carboxylic-acid synthase, encoded by g.28335.CDS.2276.
- 2-Octaprenyl-6-methoxyphenol + 2 ATP + 3 Water + Nicotinamide adenine dinucleotide → 2-Octaprenyl-6-methoxy-1,4-benzoquinol + 2 ADP + 3 proton + Nicotinamide adenine dinucleotide - reduced + 2 hydrogenphosphate in the cytosol. 2-octaprenyl-6-methoxyphenol hydroxylase (anaerobic), no gene assigned.
- 2-Octaprenyl-6-methoxy-1,4-benzoquinol + S-Adenosyl-L-methionine → 2-Octaprenyl-3-methyl-6-methoxy- 1,4-benzoquinol + S-Adenosyl-L-homocysteine + proton in the cytosol. 2-Octaprenyl-6-methoxy-benzoquinol methylase (EC 2.1.1.201), no gene assigned.
- 2-Octaprenyl-3-methyl-6-methoxy- 1,4-benzoquinol + 2 ATP + 3 Water + Nicotinamide adenine dinucleotide → 2-Octaprenyl-3-methyl-5-hydroxy-6-methoxy-1,4-benzoquinol + 2 ADP + 3 proton + Nicotinamide adenine dinucleotide - reduced + 2 hydrogenphosphate in the cytosol. 2-Octaprenyl-3-methyl-6-methoxy-1,4-benzoquinol hydroxylase (anaerobic), no gene assigned.
- 2-Octaprenyl-3-methyl-5-hydroxy-6-methoxy-1,4-benzoquinol + S-Adenosyl-L-methionine → S-Adenosyl-L-homocysteine + proton + Ubiquinol-8 in the cytosol. 3-Dimethylubiquinonol 3-methyltransferase (EC 2.1.1.64), no gene assigned.
- 2-Octaprenylphenol + 2 ATP + 3 Water + Nicotinamide adenine dinucleotide → 2-Octaprenyl-6-hydroxyphenol + 2 ADP + 3 proton + Nicotinamide adenine dinucleotide - reduced + 2 hydrogenphosphate in the cytosol. 2-Octaprenylphenol hydroxylase (anaerobic), no gene assigned.
- 2-Succinyl-6-hydroxy-2,4-cyclohexadiene-1-carboxylate → Water + o-Succinylbenzoate in the cytosol. O-succinylbenzoate-CoA synthase (EC 4.2.1.113), encoded by g.28335.CDS.2330.
- ATP + Coenzyme A + o-Succinylbenzoate → AMP + Diphosphate + O-Succinylbenzoyl-CoA in the cytosol. o-succinylbenzoate-CoA ligase (EC 6.2.1.26), encoded by g.28335.CDS.1780.
- O-Succinylbenzoyl-CoA → Coenzyme A + 1,4-Dihydroxy-2-naphthoate in the cytosol. naphthoate synthase (EC 4.1.3.36), encoded by g.28335.CDS.2768 or g.28335.CDS.2102.